Metabolic pathways - Sphingobacterium mizutaii (part 6 of 7)
KEGG pathway smiz01100
Organism: Sphingobacterium mizutaii (Prokaryotes > Bacteria > Bacteroidota > Sphingobacterium)
Genes are placed on KEGG's reference pathway by orthology. The organism may not use every step.
Only part of this genome's gene assignments is listed here.

Further reactions:
* Dihydrofolate <=> Folate. Dihydrofolate + NADP+ <=> Folate + NADPH + H+ (R02236, EC 1.5.1.3). Catalysed by dihydrofolate reductase: dfrA.
* L-Methionine <=> Methanethiol. O-Acetyl-L-homoserine + Methanethiol <=> L-Methionine + Acetate (R00651, EC 2.5.1.49). Catalysed by O-acetylhomoserine (thiol)-lyase: mdeA (4412673_01292).
* Thiosulfate <=> Sulfite. Thiosulfate + Cyanide ion <=> Sulfite + Thiocyanate (R01931, EC 2.8.1.1). Catalysed by thiosulfate/3-mercaptopyruvate sulfurtransferase: sseA.
* AMP <=> Adenine. AMP + H2O <=> Adenine + D-Ribose 5-phosphate (R00182, EC 3.2.2.4). Catalysed by AMP nucleosidase: amn (4412673_01066).
* Adenosine <=> Adenine. Adenosine + Orthophosphate <=> Adenine + alpha-D-Ribose 1-phosphate (R01561, EC 2.4.2.1). Catalysed by purine-nucleoside phosphorylase: punA.
* AMP <=> Adenine. AMP + Diphosphate <=> Adenine + 5-Phospho-alpha-D-ribose 1-diphosphate (R00190, EC 2.4.2.7). Catalysed by adenine phosphoribosyltransferase: apt (4412673_01782).
* dATP <=> dADP. dATP + Pyruvate <=> dADP + Phosphoenolpyruvate (R01138, EC 2.7.1.40). Catalysed by pyruvate kinase: pyk.
* dADP <=> dAMP. ATP + dAMP <=> ADP + dADP (R01547, EC 2.7.4.3). Catalysed by adenylate kinase: adk.
* dAMP <=> Deoxyadenosine. dAMP + H2O <=> Deoxyadenosine + Orthophosphate (R02088, EC 3.1.3.5). Catalysed by 5'-nucleotidase: yfkN_2; 5'/3'-nucleotidase: surE.
* Deoxyadenosine <=> Adenine. Deoxyadenosine + Orthophosphate <=> Adenine + 2-Deoxy-D-ribose 1-phosphate (R02557, EC 2.4.2.1). Catalysed by purine-nucleoside phosphorylase: punA.
* dAMP <=> Deoxyadenosine. ATP + Deoxyadenosine <=> ADP + dAMP (R02089, EC 2.7.1.76). Catalysed by deoxyadenosine/deoxycytidine kinase: dck (4412673_02023).
* ATP <=> dATP. ATP + Formate <=> dATP + CO2 + H2O (R11634, EC 1.1.98.6). Catalysed by ribonucleoside-triphosphate reductase (formate): nrdD.
* L-Methionine <=> L-Methionine S-oxide. L-Methionine + Thioredoxin disulfide + H2O <=> L-Methionine S-oxide + Thioredoxin (R02025, EC 1.8.4.14). Catalysed by L-methionine (R)-S-oxide reductase: msrC (4412673_00476).
* 1-(5'-Phosphoribosyl)-5-amino-4-imidazolecarboxamide <=> 5-Amino-4-imidazolecarboxyamide. 1-(5'-Phosphoribosyl)-5-amino-4-imidazolecarboxamide + Diphosphate <=> 5-Amino-4-imidazolecarboxyamide + 5-Phospho-alpha-D-ribose 1-diphosphate (R04378, EC 2.4.2.7). Catalysed by adenine phosphoribosyltransferase: apt.
* Hypoxanthine <=> Deoxyinosine. Deoxyinosine + Orthophosphate <=> Hypoxanthine + 2-Deoxy-D-ribose 1-phosphate (R02748, EC 2.4.2.1). Catalysed by purine-nucleoside phosphorylase: punA.
* IMP <=> Hypoxanthine. IMP + Diphosphate <=> Hypoxanthine + 5-Phospho-alpha-D-ribose 1-diphosphate (R01132, EC 2.4.2.8). Catalysed by hypoxanthine phosphoribosyltransferase: hpt.
* Dimethylallyl diphosphate <=> tRNA containing 6-isopentenyladenosine. Dimethylallyl diphosphate + tRNA adenine <=> Diphosphate + tRNA containing 6-isopentenyladenosine (R01122, EC 2.5.1.75). Catalysed by tRNA dimethylallyltransferase: miaA_1 (4412673_00571), miaA_2 (4412673_03946).
* 3-Methyl-2-oxobutanoic acid <=> L-Valine. L-Valine + H2O + NAD+ <=> 3-Methyl-2-oxobutanoic acid + Ammonia + NADH + H+ (R01434, EC 1.4.1.9). Catalysed by leucine dehydrogenase: ldh (4412673_02913).
* (S)-3-Methyl-2-oxopentanoic acid <=> L-Isoleucine. L-Isoleucine + NAD+ + H2O <=> (S)-3-Methyl-2-oxopentanoic acid + Ammonia + NADH + H+ (R02196, EC 1.4.1.9). Catalysed by leucine dehydrogenase: ldh.
* alpha-D-Glucose <=> D-Fructose (R00878, EC 5.3.1.5). Catalysed by xylose isomerase: xylA (4412673_03031).
* D-Fructose 1-phosphate <=> Glycerone phosphate. D-Fructose 1-phosphate <=> Glycerone phosphate + D-Glyceraldehyde (R02568, EC 4.1.2.13). Catalysed by fructose-bisphosphate aldolase, class II: fba; fructose-bisphosphate aldolase, class I: fbaB.
* alpha-D-Glucose <=> beta-D-Glucose (R01602, EC 5.1.3.3). Catalysed by aldose 1-epimerase: galM, mro.
* alpha-D-Glucose <=> Dextrin. Dextrin + H2O <=> D-Glucose + Dextrin (R01791, EC 3.2.1.3). Catalysed by glucan 1,4-alpha-glucosidase: 4412673_03581.
* CTP <=> CMP. CTP + H2O <=> CMP + Diphosphate (R00515, EC 3.6.1.-). Catalysed by nucleoside triphosphate pyrophosphatase: maf (4412673_00651).
* CMP <=> Cytidine. CMP + H2O <=> Cytidine + Orthophosphate (R00511, EC 3.1.3.5). Catalysed by 5'-nucleotidase: yfkN_2; 5'/3'-nucleotidase: surE.
* CMP <=> Cytidine. ATP + Cytidine <=> ADP + CMP (R00513, EC 2.7.1.48). Catalysed by uridine kinase: udk (4412673_01083).
* CMP <=> Cytidine. UTP + Cytidine <=> UDP + CMP (R00516). Catalysed by uridine kinase: udk.
* CMP <=> Cytidine. GTP + Cytidine <=> GDP + CMP (R00517, EC 2.7.1.48). Catalysed by uridine kinase: udk.
* CMP <=> Cytidine. dATP + Cytidine <=> dADP + CMP (R01548). Catalysed by uridine kinase: udk.
* CMP <=> Cytidine. dGTP + Cytidine <=> dGDP + CMP (R02091). Catalysed by uridine kinase: udk.
* CMP <=> Cytidine. dCTP + Cytidine <=> dCDP + CMP (R02371). Catalysed by uridine kinase: udk.
* CMP <=> Cytidine. dUTP + Cytidine <=> dUDP + CMP (R02372). Catalysed by uridine kinase: udk.
* CDP <=> CMP. ATP + CMP <=> ADP + CDP (R00512, EC 2.7.4.25). Catalysed by CMP/dCMP kinase: cmk (4412673_02175).
* dCTP <=> dUTP. dCTP + H2O <=> dUTP + Ammonia (R02325, EC 3.5.4.13). Catalysed by dCTP deaminase: dcd (4412673_03858).
* dUTP <=> UTP. UTP + Formate <=> dUTP + CO2 + H2O (R11635, EC 1.1.98.6). Catalysed by ribonucleoside-triphosphate reductase (formate): nrdD.
* CTP <=> dCTP. CTP + Formate <=> dCTP + CO2 + H2O (R11636, EC 1.1.98.6). Catalysed by ribonucleoside-triphosphate reductase (formate): nrdD.
* L-Serine <=> Dehydroalanine. L-Serine <=> Dehydroalanine + H2O (R00590, EC 4.3.1.17). Catalysed by L-serine dehydratase: sdaA.
* L-Serine <=> L-Cysteine. L-Serine + Hydrogen sulfide <=> L-Cysteine + H2O (R00891, EC 4.2.1.22). Catalysed by cystathionine beta-synthase: cbs, cysK.
* L-Serine <=> 5,10-Methylenetetrahydromethanopterin. L-Serine + 5,6,7,8-Tetrahydromethanopterin <=> 5,10-Methylenetetrahydromethanopterin + Glycine + H2O (R09099, EC 2.1.2.1). Catalysed by glycine hydroxymethyltransferase: glyA.
* Chitin <=> N-Acetyl-D-glucosamine. Chitin + H2O <=> N-Acetyl-D-glucosamine + Chitin (R01206, EC 3.2.1.14). Catalysed by chitinase: chiA1 (4412673_00748).
* N-Acetyl-D-glucosamine <=> N-Acetyl-D-mannosamine (R01207, EC 5.1.3.8). Catalysed by N-acylglucosamine 2-epimerase: 4412673_03725.
* Chitin <=> Chitobiose. Chitin + H2O <=> Chitobiose + Chitin (R02334, EC 3.2.1.14). Catalysed by chitinase: chiA1.
* Chitobiose <=> N-Acetyl-D-glucosamine. Chitobiose + H2O <=> 2 N-Acetyl-D-glucosamine (R00022, EC 3.2.1.52). Catalysed by beta-N-acetylhexosaminidase: ybbD (4412673_00367); hexosaminidase: exo_I_1, chb.
* Uroporphyrinogen I <=> Coproporphyrinogen I. Uroporphyrinogen I <=> Coproporphyrinogen I + 4 CO2 (R04972, EC 4.1.1.37). Catalysed by uroporphyrinogen decarboxylase: hemE.
* Heme <=> Heme O. Heme + H2O + trans,trans-Farnesyl diphosphate <=> Heme O + Diphosphate (R07411, EC 2.5.1.141). Catalysed by heme o synthase: ctaB (4412673_00506).
* Heme O <=> Heme A. Heme O + H2O + 2 Acceptor <=> Heme A + 2 Reduced acceptor (R07412, EC 1.17.99.9). Catalysed by heme a synthase: 4412673_00505.
* Hydroxyproline <=> L-1-Pyrroline-3-hydroxy-5-carboxylate. Hydroxyproline + NAD+ <=> L-1-Pyrroline-3-hydroxy-5-carboxylate + NADH + H+ (R03291, EC 1.5.1.2). Catalysed by pyrroline-5-carboxylate reductase: proC.
* Hydroxyproline <=> L-1-Pyrroline-3-hydroxy-5-carboxylate. Hydroxyproline + NADP+ <=> L-1-Pyrroline-3-hydroxy-5-carboxylate + NADPH + H+ (R03293, EC 1.5.1.2). Catalysed by pyrroline-5-carboxylate reductase: proC.
* alpha-D-Ribose 1-phosphate <=> D-Ribose 5-phosphate (R01057, EC 5.4.2.2). Catalysed by phosphoglucomutase: pgcA.
* UMP <=> UTP. UTP + H2O <=> UMP + Diphosphate (R00662, EC 3.6.1.-). Catalysed by nucleoside triphosphate pyrophosphatase: maf.
* UMP <=> Uridine. UMP + H2O <=> Uridine + Orthophosphate (R00963, EC 3.1.3.5). Catalysed by 5'-nucleotidase: yfkN_2; 5'/3'-nucleotidase: surE.
* UMP <=> Uracil. UMP + Diphosphate <=> Uracil + 5-Phospho-alpha-D-ribose 1-diphosphate (R00966, EC 2.4.2.9). Catalysed by uracil phosphoribosyltransferase: upp (4412673_03410); pyrimidine operon attenuation protein / uracil phosphoribosyltransferase: pyrR_1 (4412673_00887), pyrR_2 (4412673_03207).
* UMP <=> Uridine. UTP + Uridine <=> UDP + UMP (R00967). Catalysed by uridine kinase: udk.
* UMP <=> Uridine. GTP + Uridine <=> GDP + UMP (R00968, EC 2.7.1.48). Catalysed by uridine kinase: udk.
* UMP <=> Uridine. ITP + Uridine <=> IDP + UMP (R00970). Catalysed by uridine kinase: udk.
* UMP <=> Uridine. dGTP + Uridine <=> dGDP + UMP (R01880). Catalysed by uridine kinase: udk.
* UMP <=> Uridine. dTTP + Uridine <=> dTDP + UMP (R02097). Catalysed by uridine kinase: udk.
* UMP <=> Uridine. dCTP + Uridine <=> dCDP + UMP (R02327). Catalysed by uridine kinase: udk.
* UMP <=> Uridine. dUTP + Uridine <=> dUDP + UMP (R02332). Catalysed by uridine kinase: udk.
* Riboflavin <=> FMN. FMN + H2O <=> Riboflavin + Orthophosphate (R00548, EC 3.1.3.2). Catalysed by tartrate-resistant acid phosphatase type 5: 4412673_03962.
* Thiamin diphosphate <=> Thiamin monophosphate. Thiamin diphosphate + H2O <=> Thiamin monophosphate + Orthophosphate (R00615, EC 3.6.1.-). Catalysed by ribosome biogenesis GTPase / thiamine phosphate phosphatase: rsgA.
* Thiamin diphosphate <=> Thiamin triphosphate. Thiamin diphosphate + ADP <=> Thiamin triphosphate + AMP (R11319, EC 2.7.4.3). Catalysed by adenylate kinase: adk.
* 1-Phosphatidyl-D-myo-inositol <=> Inositol 1-phosphate. 1-Phosphatidyl-D-myo-inositol + H2O <=> Inositol 1-phosphate + 1,2-Diacyl-sn-glycerol (R03332, EC 3.1.4.3). Catalysed by phospholipase C: plcN_1 (4412673_01610), plcN_2 (4412673_01915).
* myo-Inositol <=> 2,4,6/3,5-Pentahydroxycyclohexanone. myo-Inositol + NAD+ <=> 2,4,6/3,5-Pentahydroxycyclohexanone + NADH + H+ (R01183, EC 1.1.1.18). Catalysed by myo-inositol 2-dehydrogenase / D-chiro-inositol 1-dehydrogenase: iolG_5 (4412673_02553), idhA (4412673_02818).
* 2,4,6/3,5-Pentahydroxycyclohexanone <=> 3D-3,5/4-Trihydroxycyclohexane-1,2-dione. 2,4,6/3,5-Pentahydroxycyclohexanone <=> 3D-3,5/4-Trihydroxycyclohexane-1,2-dione + H2O (R02782, EC 4.2.1.44). Catalysed by inosose dehydratase: 4412673_01983.
* 2-Polyprenyl-6-methoxy-1,4-benzoquinone <=> 2-Polyprenyl-3-methyl-6-methoxy-1,4-benzoquinone. 2-Polyprenyl-6-methoxy-1,4-benzoquinone + S-Adenosyl-L-methionine <=> 2-Polyprenyl-3-methyl-6-methoxy-1,4-benzoquinone + S-Adenosyl-L-homocysteine (R08774). Catalysed by demethylmenaquinone methyltransferase / 2-methoxy-6-polyprenyl-1,4-benzoquinol methylase: ubiE_2.
* Links Ubiquinol and Ubiquinone. 2 Ubiquinol + Oxygen + 4 H+ <=> 2 Ubiquinone + 2 H2O + 4 H+ (R11325, EC 7.1.1.7). Catalysed by cytochrome bd ubiquinol oxidase subunit I: appC (4412673_03526); cytochrome bd ubiquinol oxidase subunit II: cydB (4412673_03525).
* meso-2,6-Diaminoheptanedioate <=> UDP-N-acetylmuramoyl-L-alanyl-gamma-D-glutamyl-meso-2,6-diaminopimelate. ATP + UDP-N-acetylmuramoyl-L-alanyl-D-glutamate + meso-2,6-Diaminoheptanedioate <=> ADP + Orthophosphate + UDP-N-acetylmuramoyl-L-alanyl-gamma-D-glutamyl-meso-2,6-diaminopimelate (R02788, EC 6.3.2.13). Catalysed by UDP-N-acetylmuramoyl-L-alanyl-D-glutamate--2,6-diaminopimelate ligase: murE (4412673_03098).
* UDP-N-acetylmuramoyl-L-alanyl-gamma-D-glutamyl-meso-2,6-diaminopimelate <=> UDP-N-acetylmuramoyl-L-alanyl-D-glutamyl-6-carboxy-L-lysyl-D-alanyl-D-alanine. ATP + UDP-N-acetylmuramoyl-L-alanyl-gamma-D-glutamyl-meso-2,6-diaminopimelate + D-Alanyl-D-alanine <=> ADP + Orthophosphate + UDP-N-acetylmuramoyl-L-alanyl-D-glutamyl-6-carboxy-L-lysyl-D-alanyl-D-alanine (R04617, EC 6.3.2.10). Catalysed by Alr-MurF fusion protein: alr (4412673_02242); UDP-N-acetylmuramoyl-tripeptide--D-alanyl-D-alanine ligase: murF (4412673_00166).
* UDP-N-acetylmuramoyl-L-alanyl-D-glutamyl-6-carboxy-L-lysyl-D-alanyl-D-alanine <=> Undecaprenyl-diphospho-N-acetylmuramoyl-L-alanyl-D-glutamyl-meso-2,6-diaminopimeloyl-D-alanyl-D-alanine. UDP-N-acetylmuramoyl-L-alanyl-D-glutamyl-6-carboxy-L-lysyl-D-alanyl-D-alanine + di-trans,poly-cis-Undecaprenyl phosphate <=> UMP + Undecaprenyl-diphospho-N-acetylmuramoyl-L-alanyl-D-glutamyl-meso-2,6-diaminopimeloyl-D-alanyl-D-alanine (R05630, EC 2.7.8.13). Catalysed by phospho-N-acetylmuramoyl-pentapeptide-transferase: mraY (4412673_03097).
* Undecaprenyl-diphospho-N-acetylmuramoyl-L-alanyl-D-glutamyl-meso-2,6-diaminopimeloyl-D-alanyl-D-alanine <=> Undecaprenyl-diphospho-N-acetylmuramoyl-(N-acetylglucosamine)-L-alanyl-D-glutamyl-meso-2,6-diaminopimeloyl-D-alanyl-D-alanine. Undecaprenyl-diphospho-N-acetylmuramoyl-L-alanyl-D-glutamyl-meso-2,6-diaminopimeloyl-D-alanyl-D-alanine + UDP-N-acetyl-alpha-D-glucosamine <=> Undecaprenyl-diphospho-N-acetylmuramoyl-(N-acetylglucosamine)-L-alanyl-D-glutamyl-meso-2,6-diaminopimeloyl-D-alanyl-D-alanine + UDP (R05032, EC 2.4.1.227). Catalysed by UDP-N-acetylglucosamine--N-acetylmuramyl-(pentapeptide) pyrophosphoryl-undecaprenol N-acetylglucosamine transferase: murG (4412673_03094).
* Sucrose <=> D-Glucose + D-Fructose. Sucrose + H2O <=> D-Fructose + D-Glucose (R00801, EC 3.2.1.20). Catalysed by alpha-glucosidase: yicI_1 (4412673_01521), 4412673_03642.
* UDP-glucose <=> alpha,alpha'-Trehalose 6-phosphate. UDP-glucose + alpha-D-Glucose 6-phosphate <=> UDP + alpha,alpha'-Trehalose 6-phosphate (R02737, EC 2.4.1.15). Catalysed by trehalose 6-phosphate synthase/phosphatase: otsA (4412673_02057).
* alpha,alpha'-Trehalose 6-phosphate <=> alpha,alpha-Trehalose. alpha,alpha'-Trehalose 6-phosphate + H2O <=> alpha,alpha-Trehalose + Orthophosphate (R02778, EC 3.1.3.12). Catalysed by trehalose 6-phosphate synthase/phosphatase: otsA.
* Cellobiose <=> D-Glucose. Cellobiose + H2O <=> 2 D-Glucose (R00306, EC 3.2.1.21). Catalysed by beta-glucosidase: bglX_1, bglX_2.
* Cellulose <=> Cellodextrin. Cellulose + H2O <=> Cellulose + Cellodextrin (R11307, EC 3.2.1.4). Catalysed by endoglucanase: celD (4412673_00381).
* Cellodextrin <=> Cellobiose. Cellodextrin + (n-2) H2O <=> (n-2) D-Glucose + Cellobiose (R02887, EC 3.2.1.21). Catalysed by beta-glucosidase: bglX_1, bglX_2.
* Cellodextrin <=> Cellobiose (R11308, EC 3.2.1.4). Catalysed by endoglucanase: celD.
* beta-D-Glucoside <=> D-Glucose. beta-D-Glucoside + H2O <=> D-Glucose + ROH (R03527, EC 3.2.1.21). Catalysed by beta-glucosidase: bglX_1, bglX_2.
* D-Glucuronolactone <=> D-Glucarate. D-Glucuronolactone + NAD+ + 2 H2O <=> D-Glucarate + NADH + H+ (R02957, EC 1.2.1.3). Catalysed by aldehyde dehydrogenase (NAD+): calB_1, calB_2.
* L-Arabinonate <=> 2-Dehydro-3-deoxy-L-arabinonate. L-Arabinonate <=> 2-Dehydro-3-deoxy-L-arabinonate + H2O (R02522, EC 4.2.1.25). Catalysed by L-arabonate dehydrase: ilvD_1 (4412673_01411).
* L-Arabinose <=> L-Ribulose (R01761, EC 5.3.1.4). Catalysed by L-arabinose isomerase: araA (4412673_03644).
* O-Succinyl-L-homoserine <=> L-Homocysteine. O-Succinyl-L-homoserine + Hydrogen sulfide <=> L-Homocysteine + Succinate (R01288, EC 2.5.1.-). Catalysed by O-succinylhomoserine sulfhydrylase: metZ (4412673_03298).
* Indole-3-acetaldehyde <=> Indole-3-acetate. Indole-3-acetaldehyde + NAD+ + H2O <=> Indole-3-acetate + NADH + H+ (R02678, EC 1.2.1.3). Catalysed by aldehyde dehydrogenase (NAD+): calB_1, calB_2.
* 3-Hydroxyanthranilate <=> Cinnavalininate. 2 3-Hydroxyanthranilate + 4 Oxygen <=> Cinnavalininate + 2 Superoxide + 2 Hydrogen peroxide + 2 H+ (R02670, EC 1.11.1.21, 1.11.1.6). Catalysed by catalase: katE_2 (4412673_01889); catalase-peroxidase: katG.
* Nicotinate D-ribonucleotide <=> Nicotinate. Nicotinate D-ribonucleotide + Diphosphate + ADP + Orthophosphate <=> Nicotinate + 5-Phospho-alpha-D-ribose 1-diphosphate + ATP + H2O + H+ (R01724, EC 6.3.4.21). Catalysed by nicotinate phosphoribosyltransferase: pncB2 (4412673_00971).
* Nicotinate <=> Nicotinamide. Nicotinamide + H2O <=> Nicotinate + Ammonia (R01268, EC 3.5.1.19). Catalysed by nicotinamidase/pyrazinamidase: 4412673_00341.
* Nicotinate D-ribonucleotide <=> Nicotinate D-ribonucleoside. Nicotinate D-ribonucleotide + H2O <=> Nicotinate D-ribonucleoside + Orthophosphate (R03346, EC 3.1.3.5). Catalysed by 5'-nucleotidase: yfkN_2; 5'/3'-nucleotidase: surE.
* Nicotinate D-ribonucleoside <=> Nicotinate. Nicotinate D-ribonucleoside + Orthophosphate <=> Nicotinate + alpha-D-Ribose 1-phosphate + H+ (R02295, EC 2.4.2.1). Catalysed by purine-nucleoside phosphorylase: punA.
* NAD+ <=> NADP+. ATP + NAD+ <=> ADP + NADP+ (R00104, EC 2.7.1.23). Catalysed by NAD+ kinase: ppnK (4412673_03011).
* NAD+ <=> Nicotinamide. NAD+ + Histone N6-acetyl-L-lysine + H2O <=> Nicotinamide + Histone-L-lysine + O-Acetyl-ADP-ribose + H+ (R10633, EC 2.3.1.286). Catalysed by NAD-dependent protein deacetylase/lipoamidase: cobB (4412673_02124).
* NAD+ <=> Nicotinamide. NAD+ + Protein N6-acetyl-L-lysine + H2O <=> Nicotinamide + Protein lysine + O-Acetyl-ADP-ribose + H+ (R10634, EC 2.3.1.286). Catalysed by NAD-dependent protein deacetylase/lipoamidase: cobB.
* dGDP <=> dGTP. dGTP + Pyruvate <=> dGDP + Phosphoenolpyruvate (R01858, EC 2.7.1.40). Catalysed by pyruvate kinase: pyk.
* dGDP <=> dGMP. ATP + dGMP <=> ADP + dGDP (R02090, EC 2.7.4.8). Catalysed by guanylate kinase: gmk.
* dCDP <=> dCMP. ATP + dCMP <=> ADP + dCDP (R01665, EC 2.7.4.25). Catalysed by CMP/dCMP kinase: cmk.
* 4-Methyl-2-oxopentanoate <=> L-Leucine. L-Leucine + H2O + NAD+ <=> 4-Methyl-2-oxopentanoate + Ammonia + NADH + H+ (R01088, EC 1.4.1.9). Catalysed by leucine dehydrogenase: ldh.
* L-Alanine <=> Pyruvate. L-Alanine + NAD+ + H2O <=> Pyruvate + Ammonia + NADH + H+ (R00396, EC 1.4.1.1). Catalysed by alanine dehydrogenase: ald2 (4412673_03545).
* L-Alanine <=> D-Alanine (R00401, EC 5.1.1.1). Catalysed by Alr-MurF fusion protein: alr.
* Indole <=> L-Tryptophan. L-Serine + Indole <=> L-Tryptophan + H2O (R00674, EC 4.2.1.20). Catalysed by tryptophan synthase alpha chain: trpA; tryptophan synthase beta chain: trpB.
* Pyridoxal phosphate <=> Pyridoxamine phosphate. Pyridoxamine phosphate + H2O + Oxygen <=> Pyridoxal phosphate + Ammonia + Hydrogen peroxide (R00277, EC 1.4.3.5). Catalysed by pyridoxamine 5'-phosphate oxidase: pdxH.
* D-Gluconic acid <=> D-Glucono-1,5-lactone. D-Glucono-1,5-lactone + H2O <=> D-Gluconic acid (R01519, EC 3.1.1.17). Catalysed by gluconolactonase: gnl.
* D-Glucono-1,5-lactone <=> beta-D-Glucose. beta-D-Glucose + NAD+ <=> D-Glucono-1,5-lactone + NADH + H+ (R01520, EC 1.1.1.47). Catalysed by glucose 1-dehydrogenase: ycdF_2 (4412673_01412).
* D-Glucono-1,5-lactone <=> beta-D-Glucose. beta-D-Glucose + NADP+ <=> D-Glucono-1,5-lactone + NADPH + H+ (R01521, EC 1.1.1.47). Catalysed by glucose 1-dehydrogenase: ycdF_2.
* D-Glucono-1,5-lactone <=> D-Glucose. D-Glucose + Ubiquinone <=> D-Glucono-1,5-lactone + Ubiquinol (R06620, EC 1.1.5.2). Catalysed by quinoprotein glucose dehydrogenase: gcd (4412673_03637).
* Thiamine <=> 5-(2-Hydroxyethyl)-4-methylthiazole + 4-Amino-5-hydroxymethyl-2-methylpyrimidine. Thiamine + H2O <=> 4-Amino-5-hydroxymethyl-2-methylpyrimidine + 5-(2-Hydroxyethyl)-4-methylthiazole + H+ (R02133, EC 3.5.99.2). Catalysed by thiaminase (transcriptional activator TenA): tenA (4412673_02700).
* 4-Amino-5-aminomethyl-2-methylpyrimidine <=> 4-Amino-5-hydroxymethyl-2-methylpyrimidine. 4-Amino-5-aminomethyl-2-methylpyrimidine + H2O <=> 4-Amino-5-hydroxymethyl-2-methylpyrimidine + Ammonia (R09993, EC 3.5.99.2). Catalysed by thiaminase (transcriptional activator TenA): tenA.
* Tryptamine <=> Indole-3-acetaldehyde. Tryptamine + H2O + Oxygen <=> Indole-3-acetaldehyde + Ammonia + Hydrogen peroxide (R02173, EC 1.4.3.4). Catalysed by monoamine oxidase: puo.
* Thymidine <=> dTMP. ATP + Thymidine <=> ADP + dTMP (R01567, EC 2.7.1.21). Catalysed by thymidine kinase: tdk (4412673_03054).
* dTTP <=> dTMP. dTTP + H2O <=> dTMP + Diphosphate (R11323, EC 3.6.1.-). Catalysed by nucleoside triphosphate pyrophosphatase: maf.
* Thymidine <=> dTMP. dTMP + H2O <=> Thymidine + Orthophosphate (R01569, EC 3.1.3.5). Catalysed by 5'-nucleotidase: yfkN_2; 5'/3'-nucleotidase: surE.
* 7,8-Diaminononanoate <=> 8-Amino-7-(carboxyamino)nonanoate. 7,8-Diaminononanoate + CO2 <=> 8-Amino-7-(carboxyamino)nonanoate (R12933, EC 6.3.3.3). Catalysed by dethiobiotin synthetase: bioD1.
* 3-Hydroxypimeloyl-CoA <=> 3-Oxopimeloyl-CoA. 3-Hydroxypimeloyl-CoA + NAD+ <=> 3-Oxopimeloyl-CoA + NADH + H+ (R05305, EC 1.1.1.35). Catalysed by 3-hydroxyacyl-CoA dehydrogenase / enoyl-CoA hydratase / 3-hydroxybutyryl-CoA epimerase: fadB_1; 3-hydroxyacyl-CoA dehydrogenase: 4412673_03468.
* 3-Oxopimeloyl-CoA <=> Glutaryl-CoA. 3-Oxopimeloyl-CoA + CoA <=> Glutaryl-CoA + Acetyl-CoA (R05586, EC 2.3.1.16). Catalysed by acetyl-CoA acyltransferase: fadA.
* Biotin <=> Biotinyl-5'-AMP. ATP + Biotin <=> Diphosphate + Biotinyl-5'-AMP (R01074, EC 6.3.4.15). Catalysed by BirA family transcriptional regulator, biotin operon repressor / biotin---[acetyl-CoA-carboxylase] ligase: birA (4412673_00171).
* Biotinyl-5'-AMP <=> Holo-[carboxylase]. Biotinyl-5'-AMP + Apo-[carboxylase] <=> AMP + Holo-[carboxylase] (R05145, EC 6.3.4.15). Catalysed by BirA family transcriptional regulator, biotin operon repressor / biotin---[acetyl-CoA-carboxylase] ligase: birA.
* Urea <=> HCO3-. Urea + 2 H2O <=> HCO3- + 2 Ammonia (R13420, EC 3.5.1.5). Catalysed by urease subunit alpha: ureC (4412673_03680); urease subunit beta: ureB (4412673_03681); urease subunit gamma: ureA (4412673_03682).
* HCO3- <=> CO2. HCO3- + H+ <=> CO2 + H2O (R10092, EC 4.2.1.1). Catalysed by carbonic anhydrase: can (4412673_03485).
* Starch <=> alpha-D-Glucose. Starch + H2O <=> D-Glucose + Starch (R01790, EC 3.2.1.3). Catalysed by glucan 1,4-alpha-glucosidase: 4412673_03581.
* Maltose <=> D-Glucose. Maltose + H2O <=> 2 D-Glucose (R00028, EC 3.2.1.20). Catalysed by alpha-glucosidase: yicI_1, 4412673_03642.
* Maltose <=> D-Glucose. Maltose + Orthophosphate <=> D-Glucose + beta-D-Glucose 1-phosphate (R01555, EC 2.4.1.8). Catalysed by maltose phosphorylase: kojP (4412673_03582).
* Tetrahydrobiopterin <=> 4a-Hydroxytetrahydrobiopterin. L-Phenylalanine + Tetrahydrobiopterin + Oxygen <=> L-Tyrosine + 4a-Hydroxytetrahydrobiopterin (R07211, EC 1.14.16.1). Catalysed by phenylalanine-4-hydroxylase: phhA.
* Tetrahydrobiopterin <=> 7,8-Dihydrobiopterin. Tetrahydrobiopterin + NADP+ <=> 7,8-Dihydrobiopterin + NADPH + H+ (R11765, EC 1.5.1.3). Catalysed by dihydrofolate reductase: dfrA.
* O-Acetyl-L-serine <=> S-Sulfo-L-cysteine. O-Acetyl-L-serine + Thiosulfate <=> S-Sulfo-L-cysteine + Acetate (R03132, EC 2.5.1.144). Catalysed by S-sulfo-L-cysteine synthase (O-acetyl-L-serine-dependent): cysM (4412673_03140).
* Naringenin 7-O-beta-D-glucoside <=> Naringin. Naringin + H2O <=> Naringenin 7-O-beta-D-glucoside + beta-L-Rhamnose (R13064, EC 3.2.1.40). Catalysed by alpha-L-rhamnosidase: 4412673_00777.
* Naringenin <=> Naringenin 7-O-beta-D-glucoside. Naringenin 7-O-beta-D-glucoside + H2O <=> Naringenin + beta-D-Glucose (R13081, EC 3.2.1.21). Catalysed by beta-glucosidase: bglX_1, bglX_2.
* N-Acetylneuraminate <=> N-Acetyl-D-mannosamine. N-Acetylneuraminate <=> N-Acetyl-D-mannosamine + Pyruvate (R01811, EC 4.1.3.3). Catalysed by N-acetylneuraminate lyase: nanA (4412673_03729).
* Tyramine <=> 4-Hydroxyphenylacetaldehyde. Tyramine + H2O + Oxygen <=> 4-Hydroxyphenylacetaldehyde + Ammonia + Hydrogen peroxide (R02382, EC 1.4.3.4). Catalysed by monoamine oxidase: puo.
* (S)-4-Hydroxymandelonitrile <=> Dhurrin. Dhurrin + H2O <=> (S)-4-Hydroxymandelonitrile + beta-D-Glucose (R10035, EC 3.2.1.21). Catalysed by beta-glucosidase: bglX_1, bglX_2.
* N-Acylsphingosine <=> Glucosylceramide. Glucosylceramide + H2O <=> D-Glucose + N-Acylsphingosine (R01498, EC 3.2.1.45). Catalysed by glucosylceramidase: xynC (4412673_00524).
* Galactosylceramide <=> GM4. Galactosylceramide + N-Acetylneuraminate <=> GM4 + H2O (R04018, EC 3.2.1.18). Catalysed by sialidase-1: nedA_2 (4412673_03723).
* Reduced FMN <=> Prenylated FMNH2. Dimethylallyl phosphate + Reduced FMN <=> Prenylated FMNH2 + Orthophosphate (R11225, EC 2.5.1.129). Catalysed by flavin prenyltransferase: 4412673_01510.
* L-Ribulose 5-phosphate <=> L-Ribulose. ATP + L-Ribulose <=> ADP + L-Ribulose 5-phosphate (R02439, EC 2.7.1.16). Catalysed by L-ribulokinase: araB_1, araB_2.
* Formaldehyde <=> Formate. Formaldehyde + NAD+ + H2O <=> Formate + NADH + H+ (R00604, EC 1.2.1.46). Catalysed by glutathione-independent formaldehyde dehydrogenase: fdhA (4412673_01405).
* Trimethylamine <=> Trimethylamine N-oxide. Trimethylamine + NADPH + H+ + Oxygen <=> Trimethylamine N-oxide + NADP+ + H2O (R05623, EC 1.14.13.148). Catalysed by trimethylamine monooxygenase: hapE (4412673_01531).
* Molybdoenzyme molybdenum cofactor <=> Guanylyl molybdenum cofactor. Molybdoenzyme molybdenum cofactor + GTP <=> Guanylyl molybdenum cofactor + Diphosphate (R11581, EC 2.7.7.77). Catalysed by molybdenum cofactor guanylyltransferase: mobA_1 (4412673_01441), mobA_2 (4412673_03575).
* Dopamine <=> 3,4-Dihydroxyphenylacetaldehyde. Dopamine + H2O + Oxygen <=> 3,4-Dihydroxyphenylacetaldehyde + Ammonia + Hydrogen peroxide (R04300, EC 1.4.3.4). Catalysed by monoamine oxidase: puo.
* 3-Methoxytyramine <=> 3-Methoxy-4-hydroxyphenylacetaldehyde. 3-Methoxytyramine + H2O + Oxygen <=> 3-Methoxy-4-hydroxyphenylacetaldehyde + Hydrogen peroxide + Ammonia (R04890, EC 1.4.3.4). Catalysed by monoamine oxidase: puo.
* Propanoate <=> Propanoyl-CoA. ATP + Propanoate + CoA <=> AMP + Diphosphate + Propanoyl-CoA (R00925, EC 6.2.1.1). Catalysed by acetyl-CoA synthetase: acsA.
* D-Tagatose 6-phosphate <=> D-Tagatose 1,6-bisphosphate. D-Tagatose 6-phosphate + ATP <=> D-Tagatose 1,6-bisphosphate + ADP (R03236, EC 2.7.1.11). Catalysed by 6-phosphofructokinase 1: pfkA_1, pfkA_2.
* D-Tagatose 6-phosphate <=> D-Tagatose 1,6-bisphosphate. CTP + D-Tagatose 6-phosphate <=> CDP + D-Tagatose 1,6-bisphosphate (R03237, EC 2.7.1.11). Catalysed by 6-phosphofructokinase 1: pfkA_1, pfkA_2.
* D-Tagatose 6-phosphate <=> D-Tagatose 1,6-bisphosphate. UTP + D-Tagatose 6-phosphate <=> UDP + D-Tagatose 1,6-bisphosphate (R03238, EC 2.7.1.11). Catalysed by 6-phosphofructokinase 1: pfkA_1, pfkA_2.
* D-Tagatose 6-phosphate <=> D-Tagatose 1,6-bisphosphate. ITP + D-Tagatose 6-phosphate <=> IDP + D-Tagatose 1,6-bisphosphate (R03239, EC 2.7.1.11). Catalysed by 6-phosphofructokinase 1: pfkA_1, pfkA_2.
* Agmatine <=> N-Carbamoylputrescine. Agmatine + H2O <=> N-Carbamoylputrescine + Ammonia (R01416, EC 3.5.3.12). Catalysed by agmatine deiminase: aguA (4412673_02073).
* N-Carbamoylputrescine <=> Putrescine. N-Carbamoylputrescine + H2O <=> Putrescine + CO2 + Ammonia (R01152, EC 3.5.1.53). Catalysed by N-carbamoylputrescine amidase: 4412673_02074.
* 4-Aminobutyraldehyde <=> 4-Aminobutanoate. 4-Aminobutyraldehyde + NADP+ + H2O <=> 4-Aminobutanoate + NADPH + H+ (R01986, EC 1.2.1.3). Catalysed by aldehyde dehydrogenase (NAD+): calB_1, calB_2.
* 4-Aminobutyraldehyde <=> 4-Aminobutanoate. 4-Aminobutyraldehyde + NAD+ + H2O <=> 4-Aminobutanoate + NADH + H+ (R02549, EC 1.2.1.3). Catalysed by aldehyde dehydrogenase (NAD+): calB_1, calB_2.
* L-Noradrenaline <=> 3,4-Dihydroxymandelaldehyde. L-Noradrenaline + H2O + Oxygen <=> 3,4-Dihydroxymandelaldehyde + Ammonia + Hydrogen peroxide (R02532, EC 1.4.3.4). Catalysed by monoamine oxidase: puo.
* 3,4-Dihydroxymandelaldehyde <=> L-Adrenaline. L-Adrenaline + H2O + Oxygen <=> 3,4-Dihydroxymandelaldehyde + Methylamine + Hydrogen peroxide (R02919, EC 1.4.3.4). Catalysed by monoamine oxidase: puo.
* L-Metanephrine <=> 3-Methoxy-4-hydroxyphenylglycolaldehyde. L-Metanephrine + H2O + Oxygen <=> 3-Methoxy-4-hydroxyphenylglycolaldehyde + Hydrogen peroxide + Methylamine (R04894, EC 1.4.3.4). Catalysed by monoamine oxidase: puo.
* L-Normetanephrine <=> 3-Methoxy-4-hydroxyphenylglycolaldehyde. L-Normetanephrine + H2O + Oxygen <=> 3-Methoxy-4-hydroxyphenylglycolaldehyde + Ammonia + Hydrogen peroxide (R04893, EC 1.4.3.4). Catalysed by monoamine oxidase: puo.
* L-Glutamate 5-semialdehyde <=> L-Glutamate. L-Glutamate 5-semialdehyde + NAD+ + H2O <=> L-Glutamate + NADH + H+ (R00245, EC 1.2.1.88). Catalysed by 1-pyrroline-5-carboxylate dehydrogenase: rocA1.
* 3'-Phosphoadenylyl sulfate <=> Adenylyl sulfate. 3'-Phosphoadenylyl sulfate + H2O <=> Adenylyl sulfate + Orthophosphate (R00508, EC 3.1.3.7). Catalysed by bifunctional oligoribonuclease and PAP phosphatase NrnA: nrnA (4412673_03195).
* D-Galactose <=> D-Tagatose (R13545, EC 5.3.1.4). Catalysed by L-arabinose isomerase: araA.
* Lactose <=> alpha-D-Glucose + D-Galactose. Lactose + H2O <=> alpha-D-Glucose + D-Galactose (R01678, EC 3.2.1.23). Catalysed by beta-galactosidase: lacZ_1 (4412673_00573), lacZ_3 (4412673_03639).
* Raffinose <=> Sucrose. Raffinose + H2O <=> D-Galactose + Sucrose (R01103, EC 3.2.1.22). Catalysed by alpha-galactosidase: 4412673_03407.
